One subsystem of Bacillus subtilis subsp. subtilis str. 168 SEED model (ModelSEED/ProjectNotebooks), a genome-scale metabolic model of Bacillus subtilis subsp. subtilis str. 168: 12 reactions and 12 genes.
The model file names no subsystems; reactions are grouped by the subsystem or pathway that their identifiers have in BiGG, VMH, KEGG or MetaCyc, so a group may be only a fragment of its pathway.

1. D-Altronate hydro-lyase, EC 4.2.1.7
   D-Altronate ⇌ H2O + 2-keto-3-deoxygluconate  (cytosol)
   Genes: uxaA

2. D-mannonate hydro-lyase, EC 4.2.1.8
   D-Mannonate ⇌ H2O + 2-keto-3-deoxygluconate  (cytosol)
   Genes: uxuA

3. D-Mannonate:NAD+ 5-oxidoreductase, EC 1.1.1.57
   NAD + D-Mannonate ⇌ NADH + H+ + D-Fructuronate  (cytosol)
   Genes: peg.1236 uxuB

4. D-Glucuronate ketol-isomerase, EC 5.3.1.12
   Glucuronate ⇌ D-Fructuronate  (cytosol)
   Genes: uxaC

5. D-Galacturonate ketol-isomerase, EC 5.3.1.12
   D-Galacturonate ⇌ D-Tagaturonate  (cytosol)
   Genes: uxaC

6. D-Altronate:NAD+ 3-oxidoreductase, EC 1.1.1.58
   NAD + D-Altronate ⇌ NADH + H+ + D-Tagaturonate  (cytosol)
   Genes: uxaB

7. D-Xylose ketol-isomerase, EC 5.3.1.5
   Xylose ⇌ D-Lyxulose  (cytosol)
   Genes: peg.1764

8. ATP:D-xylulose 5-phosphotransferase, EC 2.7.1.17
   ATP + D-Lyxulose → ADP + D-Xylulose5-phosphate  (cytosol)
   Genes: peg.1765

9. L-ribulose-5-phosphate 4-epimerase, EC 5.1.3.4
   L-ribulose-5-phosphate ⇌ D-Xylulose5-phosphate  (cytosol)
   Genes: peg.2881

10. L-Arabinose ketol-isomerase, EC 5.3.1.4
   L-Arabinose ⇌ L-Ribulose  (cytosol)
   Genes: peg.2883

11. ATP:L-ribulose 5-phosphotransferase, EC 2.7.1.16
   ATP + L-Ribulose → ADP + L-ribulose-5-phosphate  (cytosol)
   Genes: peg.2882

12. UTP:alpha-D-glucose-1-phosphate uridylyltransferase, EC 2.7.7.9
   UTP + Glucose-1-phosphate ⇌ PPi + UDP-glucose  (cytosol)
   Genes: peg.3573

Genes: uxaA, peg.1236, uxuB, uxaC, uxuA, uxaB, peg.1764, peg.1765, peg.2883, peg.2882, peg.2881, peg.3573

Subsystem: Pentose and glucuronate interconversions